Lactobacillus parabuchneri strain FAM23280 (Tjmoutinho/Lactobacillus): Galactose metabolism
Organism: Lentilactobacillus parabuchneri
15 reactions and 12 genes.
The model file names no subsystems; reactions are grouped by the subsystem or pathway that their identifiers have in BiGG, VMH, KEGG or MetaCyc, so a group may be only a fragment of its pathway.

1. UDPglucose 4-epimerase, EC 5.1.3.2
   UDP-glucose <-> UDP-galactose  (cytosol)
   Genes: 152331__SBML_DOT SBML_DOT__peg_._1886

2. UDP-D-galactopyranose furanomutase, EC 5.4.99.9
   UDP-galactose <-> UDP-D-galacto-1,4-furanose  (cytosol)
   Genes: 152331__SBML_DOT SBML_DOT__peg_._2487

3. UTP:alpha-D-galactose-1-phosphate uridylyltransferase, EC 2.7.7.10
   UTP + D-Galactose 1-phosphate <-> PPi + UDP-galactose  (cytosol)
   Genes: 152331__SBML_DOT SBML_DOT__peg_._126 or 152331__SBML_DOT SBML_DOT__peg_._1887

4. D-Galactose 6-phosphate ketol-isomerase, EC 5.3.1.26
   6-Phospho-D-galactose <-> D-Tagatose 6-phosphate  (cytosol)
   Genes: 152331__SBML_DOT SBML_DOT__peg_._1239

5. UTP:D-Tagatose 6-phosphate 1-phosphotransferase, EC 2.7.1.11
   UTP + D-Tagatose 6-phosphate <-> UDP + H+ + D-Tagatose 1,6-biphosphate  (cytosol)
   Genes: 152331__SBML_DOT SBML_DOT__peg_._1600 or 152331__SBML_DOT SBML_DOT__peg_._2012

6. CTP:D-Tagatose 6-phosphate 1-phosphotransferase, EC 2.7.1.11
   CTP + D-Tagatose 6-phosphate <-> H+ + CDP + D-Tagatose 1,6-biphosphate  (cytosol)
   Genes: 152331__SBML_DOT SBML_DOT__peg_._1600 or 152331__SBML_DOT SBML_DOT__peg_._2012

7. ATP:D-tagatose-6-phosphate 1-phosphotransferase, EC 2.7.1.11, 2.7.1.144, 2.7.1.56
   ATP + D-Tagatose 6-phosphate <-> ADP + H+ + D-Tagatose 1,6-biphosphate  (cytosol)
   Genes: (152331__SBML_DOT SBML_DOT__peg_._1600 or 152331__SBML_DOT SBML_DOT__peg_._2012) or 152331__SBML_DOT SBML_DOT__peg_._1885

8. ITP:D-Tagatose 6-phosphate 1-phosphotransferase, EC 2.7.1.11
   ITP + D-Tagatose 6-phosphate <-> H+ + IDP + D-Tagatose 1,6-biphosphate  (cytosol)
   Genes: 152331__SBML_DOT SBML_DOT__peg_._1600 or 152331__SBML_DOT SBML_DOT__peg_._2012

9. D-tagatose 1,6-bisphosphate D-glyceraldehyde-3-phosphate-lyase (glycerone-phosphate-forming), EC 4.1.2.40
   D-Tagatose 1,6-biphosphate <-> Glycerone-phosphate + Glyceraldehyde3-phosphate  (cytosol)
   Genes: 152331__SBML_DOT SBML_DOT__peg_._1599

10. a-galactosidase (stachyose), EC 3.2.1.22
   H2O + Stachyose -> Galactose + Melitose  (cytosol)
   Genes: 152331__SBML_DOT SBML_DOT__peg_._698

11. melibiose galactohydrolase, EC 3.2.1.22
   H2O + Melibiose <-> D-Glucose + Galactose  (cytosol)
   Genes: 152331__SBML_DOT SBML_DOT__peg_._698

12. ATP:D-galactose 1-phosphotransferase, EC 2.7.1.6
   ATP + Galactose <-> ADP + H+ + D-Galactose 1-phosphate  (cytosol)
   Genes: 152331__SBML_DOT SBML_DOT__peg_._1885

13. Raffinose galactohydrolase, EC 3.2.1.22
   H2O + Melitose -> Sucrose + Galactose  (cytosol)
   Genes: 152331__SBML_DOT SBML_DOT__peg_._698

14. sucrose glucohydrolase, EC 3.2.1.10, 3.2.1.20, 3.2.1.48
   H2O + Sucrose -> D-Glucose + D-Fructose  (cytosol)
   Genes: 152331__SBML_DOT SBML_DOT__peg_._1517

15. rxn03838, EC 3.2.1.22
   H2O + Manninotriose -> Galactose + Melibiose  (cytosol)
   Genes: 152331__SBML_DOT SBML_DOT__peg_._698